Model Exported from COBRA Toolbox (emilpaulitz/PCM): MetaCyc:L-phenylalanine biosynthesis II
Organism: Arabidopsis thaliana
3 reactions and 6 genes.

reaction | equation | compartment | EC | gene rule | PMID
Chorismate pyruvatemutase | Chorismate <=> Prephenate | chloroplast | 5.4.99.5 | - | -
L-arogenate:2-oxoglutarate aminotransferase | Oxaloacetate + Arogenate <=> Aspartate + Prephenate | chloroplast | 2.6.1.57, 2.6.1.78 | AAT | -
AGN dehydratase | H+, proton + Arogenate => H2O, water + CO2, carbon dioxide + Phenylalanine | chloroplast | 4.2.1.91 | LOC102579641 or LOC102599370 or LOC102602486 or lcl_NW_006239016.1_prot_XP_006347226.1_11503 or lcl_NW_006239029.1_prot_XP_006349131.2_13764 | -